Pathway: Degradation of aromatic compounds - Pseudomonas syringae pv. tomato DC3000
KEGG pathway pst01220
Organism: Pseudomonas syringae pv. tomato DC3000 (Prokaryotes > Bacteria > other Gammaproteobacteria > Pseudomonas)
Derived from the reference map by orthology, which does not show that the pathway is active here.
Class: Pathway map

Microorganisms are known to be capable of degrading diverse chemical substances including man-made chemicals in the environment that are mostly aromatic compounds. This diagram illustrates combination patterns of reaction modules for biodegradation of aromatic compounds, consisting of three main types of ring dihydroxylation modules, followed by meta- or ortho-cleavage modules, together with an optional preprocessing module for converting methyl group to carboxyl group on the aromatic ring.

## Reactions
2-Hydroxymuconate <=> gamma-Oxalocrotonate (R03966, EC 5.3.2.6). Catalysed by 4-oxalocrotonate tautomerase: PSPTO_4257.
2-Hydroxy-5-methyl-cis,cis-muconate <=> 2-Oxo-5-methyl-cis-muconate (R05389, EC 5.3.2.6). Catalysed by 4-oxalocrotonate tautomerase: PSPTO_4257.
p-Tolualdehyde => Toluate. p-Tolualdehyde + NADP+ + H2O <=> Toluate + NADPH + H+ (R05289, EC 1.2.1.28). Catalysed by benzaldehyde dehydrogenase (NAD): xylcC (PSPTO_2950).
2-Methylbenzaldehyde => o-Toluate. 2-Methylbenzaldehyde + NADP+ + H2O <=> o-Toluate + NADPH + H+ (R05663, EC 1.2.1.28). Catalysed by benzaldehyde dehydrogenase (NAD): xylcC.
3-Methylbenzaldehyde => m-Methylbenzoate. 3-Methylbenzaldehyde + NADP+ + H2O <=> m-Methylbenzoate + NADPH + H+ (R05664, EC 1.2.1.28). Catalysed by benzaldehyde dehydrogenase (NAD): xylcC.
2-Oxo-2,3-dihydrofuran-5-acetate => 3-Oxoadipate. 2-Oxo-2,3-dihydrofuran-5-acetate + H2O <=> 3-Oxoadipate (R02991, EC 3.1.1.24). Catalysed by 3-oxoadipate enol-lactonase: PSPTO_0162, PSPTO_3138, PSPTO_4089.
Benzaldehyde => Benzoate. Benzaldehyde + NAD+ + H2O <=> Benzoate + NADH + H+ (R01419, EC 1.2.1.28). Catalysed by benzaldehyde dehydrogenase (NAD): xylcC.
3,4-Dihydroxybenzoate => 3-Carboxy-cis,cis-muconate. 3,4-Dihydroxybenzoate + Oxygen <=> 3-Carboxy-cis,cis-muconate (R01631, EC 1.13.11.3). Catalysed by protocatechuate 3,4-dioxygenase, alpha subunit: pcaG (PSPTO_2339); protocatechuate 3,4-dioxygenase, beta subunit: pcaH (PSPTO_2338).
3-Carboxy-cis,cis-muconate => 2-Carboxy-2,5-dihydro-5-oxofuran-2-acetate. 2-Carboxy-2,5-dihydro-5-oxofuran-2-acetate <=> 3-Carboxy-cis,cis-muconate (R03307, EC 5.5.1.2). Catalysed by 3-carboxy-cis,cis-muconate cycloisomerase: pcaB (PSPTO_2341).
2-Carboxy-2,5-dihydro-5-oxofuran-2-acetate => 2-Oxo-2,3-dihydrofuran-5-acetate. 2-Carboxy-2,5-dihydro-5-oxofuran-2-acetate <=> 2-Oxo-2,3-dihydrofuran-5-acetate + CO2 (R03470, EC 4.1.1.44). Catalysed by 4-carboxymuconolactone decarboxylase: pcaC-1 (PSPTO_2342), PSPTO_2865, pcaC-2 (PSPTO_4478).
4-Hydroxybenzoate => 3,4-Dihydroxybenzoate. 4-Hydroxybenzoate + Oxygen + NADPH + H+ <=> 3,4-Dihydroxybenzoate + NADP+ + H2O (R01298, EC 1.14.13.2). Catalysed by p-hydroxybenzoate 3-monooxygenase: pobA (PSPTO_1907).
3-Hydroxybenzaldehyde => 3-Hydroxybenzoate. 3-Hydroxybenzaldehyde + NAD+ + H2O <=> 3-Hydroxybenzoate + NADH + H+ (R07667, EC 1.2.1.28). Catalysed by benzaldehyde dehydrogenase (NAD): xylcC.
Phenol => 4-Hydroxybenzoate. 4-Hydroxybenzoate <=> Phenol + CO2 (R01238, EC 4.1.1.61). Catalysed by flavin prenyltransferase: PSPTO_0730.
epsilon-Caprolactone => 6-Hydroxyhexanoic acid. epsilon-Caprolactone + H2O <=> 6-Hydroxyhexanoic acid (R03751, EC 3.1.1.17, 3.1.1.83). Catalysed by gluconolactonase: gnl (PSPTO_1345), PSPTO_2470; epsilon-lactone hydrolase: PSPTO_4277.
(4R,7R)-4-Isopropenyl-7-methyl-2-oxo-oxepanone => (3R)-6-Hydroxy-3-isopropenyl-heptanoate. (4R,7R)-4-Isopropenyl-7-methyl-2-oxo-oxepanone + H2O <=> (3R)-6-Hydroxy-3-isopropenyl-heptanoate (R06390, EC 3.1.1.83). Catalysed by epsilon-lactone hydrolase: PSPTO_4277.
1-Hydroxymethylnaphthalene => 1-Naphthaldehyde. 1-Hydroxymethylnaphthalene + NAD+ <=> 1-Naphthaldehyde + NADH + H+ (R06917, EC 1.1.1.1). Catalysed by S-(hydroxymethyl)glutathione dehydrogenase / alcohol dehydrogenase: adhC (PSPTO_1558); alcohol dehydrogenase: adhB (PSPTO_4285).
(2-Naphthyl)methanol => 2-Naphthaldehyde. (2-Naphthyl)methanol + NAD+ <=> 2-Naphthaldehyde + NADH + H+ (R06927, EC 1.1.1.1). Catalysed by S-(hydroxymethyl)glutathione dehydrogenase / alcohol dehydrogenase: adhC; alcohol dehydrogenase: adhB.
